NAD metabolism in Bacillus vallismortis DV1-F-3
Subsystem of AGORA 1.03 Bacillus vallismortis DV1-F-3, a genome-scale metabolic model of Bacillus vallismortis DV1-F-3. It holds 20 reactions and 22 genes.

1. L-aspartate oxidase, EC 1.4.3.16, 1.4.3.2
   L-aspartate(1-) + H2O + O2 => Hydrogen peroxide + Ammonium + Oxaloacetate  (cytosol)
   Genes: g.23549.CDS.3244 or g.23549.CDS.3380

2. L-aspartate oxidase, EC 1.5.99
   L-aspartate(1-) + Fumarate => H+ + Iminoaspartate + Succinate  (cytosol)

3. quinolinate synthase, EC 2.5.1.72
   Dihydroxyacetone phosphate + Iminoaspartate => 2 H2O + phosphate + quinolinate(2-)  (cytosol)
   Genes: 1051502.3.peg.2902

4. Nicotinate-Nucleotide Diphosphorylase (Carboxylating), EC 2.4.2.19
   2 H+ + 5-Phospho-alpha-D-ribose 1-diphosphate + quinolinate(2-) => CO2 + Nicotinate D-ribonucleotide + Diphosphate  (cytosol)
   Genes: 1051502.3.peg.2901

5. Nicotinate-Nucleotide Adenylyltransferase, EC 2.7.7.1, 2.7.7.18
   ATP + H+ + Nicotinate D-ribonucleotide => Deamino-NAD+ + Diphosphate  (cytosol)
   Genes: 1051502.3.peg.3397

6. NAD synthase (nh3), EC 6.3.1.5, 6.3.5.1
   ATP + Deamino-NAD+ + Ammonium => AMP + H+ + NAD+ + Diphosphate  (cytosol)
   Genes: 1051502.3.peg.4090 or 1051502.3.peg.4091

7. NAD Synthase (Glutamine-Hydrolysing), EC 6.3.5.1
   ATP + Deamino-NAD+ + L-glutamine + H2O => AMP + L-glutamate(1-) + H+ + NAD+ + Diphosphate  (cytosol)

8. Nicotinate-nucleotide dimethylbenzimidazole phosphoribosyltransferase, EC 2.4.2.21
   5,6-Dimethylbenzimidazole + Nicotinate D-ribonucleotide => N1-(5-Phospho-alpha-D-ribosyl)-5,6-dimethylbenzimidazole + H+ + Nicotinate  (cytosol)
   Genes: unknown gene

9. NAPRTase, EC 2.4.2.11
   H+ + Nicotinate + 5-Phospho-alpha-D-ribose 1-diphosphate => Nicotinate D-ribonucleotide + Diphosphate  (cytosol)
   Genes: g.23549.CDS.1961

10. Nicotinate D-Ribonucleotide Phosphohydrolase, EC 3.1.3.-, 3.1.3.5
   H2O + Nicotinate D-ribonucleotide => Nicotinate D-ribonucleoside + phosphate  (cytosol)
   Genes: g.23549.CDS.499 or g.23549.CDS.3597

11. nucleotide phosphatase, EC 2.4.2.1
   H+ + Nicotinate + alpha-D-Ribose 1-phosphate <=> Nicotinate D-ribonucleoside + phosphate  (cytosol)
   Genes: g.23549.CDS.4132 or g.23549.CDS.220 or g.23549.CDS.23 or g.23549.CDS.330

12. L-aspartate oxidase, EC 1.4.3.16
   L-aspartate(1-) + O2 => Hydrogen peroxide + H+ + Iminoaspartate  (cytosol)
   Genes: g.23549.CDS.3380 or g.23549.CDS.3244

13. L-aspartate oxidase
   L-aspartate(1-) + FMN => Reduced FMN + H+ + Iminoaspartate  (cytosol)
   Genes: 1051502.3.peg.2899 or 1051502.3.peg.2900

14. NAD Kinase, EC 2.7.1.23
   ATP + NAD+ => ADP + H+ + NADP+  (cytosol)
   Genes: g.23549.CDS.2837 or g.23549.CDS.2128

15. NAD kinase (dTTP), EC 2.7.1.23
   dTTP + NAD+ => dTDP + H+ + NADP+  (cytosol)
   Genes: g.23549.CDS.2128 or g.23549.CDS.2837

16. NAD Nucleosidase, EC 3.2.2.5, 3.2.2.6, 3.5.1.-
   H2O + NAD+ => ADPribose + H+ + Nicotinamide  (cytosol)

17. nicotinamidase, EC 3.5.1.19
   H2O + Nicotinamide => Nicotinate + Ammonium  (cytosol)
   Genes: g.23549.CDS.2488 or g.23549.CDS.2533

18. Purine-Nucleoside Phosphorylase, EC 2.4.2, 2.4.2.1
   phosphate + N-Ribosylnicotinamide <=> H+ + Nicotinamide + alpha-D-Ribose 1-phosphate  (cytosol)
   Genes: g.23549.CDS.4132 or g.23549.CDS.220 or g.23549.CDS.23 or g.23549.CDS.330

19. nicotinamide-nucleotide adenylyltransferase, EC 2.7.7.1, 2.7.7.18
   ATP + H+ + NMN => NAD+ + Diphosphate  (cytosol)
   Genes: g.23549.CDS.3155

20. NMN phosphatase
   ADP + H+ + NMN => ATP + N-Ribosylnicotinamide  (cytosol)
   Genes: g.23549.CDS.324